One subsystem of AGORA2 Streptococcus pneumoniae GA41538, a genome-scale metabolic model of Streptococcus pneumoniae GA41538, version 2.01: 11 reactions and 1 gene.

1. adenosylcobyric acid synthase (glutamine-hydrolysing), EC 6.3.5.10
   Adenosyl cobyrinate diamide + 4 ATP + 4 L-glutamine + 4 Water => adenosyl-cobyric acid + 4 ADP + 4 L-glutamate + 4 proton + 4 hydrogenphosphate  (cytosol)
   Genes: 760813.3.1661.peg

2. Cobinamide adenyltransferase, EC 2.5.1.17
   ATP + Cobinamide + proton <=> Adenosyl cobinamide + triphosphate(5-)  (cytosol)

3. Adenosyl cobinamide kinase, EC 2.7.1.156
   Adenosyl cobinamide + ATP => Adenosyl cobinamide phosphate + ADP + proton  (cytosol)

4. Adenosyl cobinamide phosphate guanyltransferase, EC 2.7.1.156
   Adenosyl cobinamide phosphate + GTP + proton => Adenosine-GDP-cobinamide + Diphosphate  (cytosol)

5. Adenosylcobalamin 5-phosphate synthase, EC 3.1.3.73
   Adenosine-GDP-cobinamide + N1-(alpha-D-ribosyl)-5,6-dimethylbenzimidazole => Adenosylcobalamin + GMP + proton  (cytosol)

6. Oxygen Independent coproporphyrinogen-III oxidase, EC 1.3.99.22
   2 S-Adenosyl-L-methionine + Coproporphyrinogen III => 2 Carbon dioxide + 2 5-Deoxyadenosine + 2 L-methionine + Protoporphyrinogen IX  (cytosol)

7. protoporphyrinogen oxidase (anaerobic), EC 1.3.3.4
   3 Fumarate + Protoporphyrinogen IX => Protoporphyrin + 3 Succinate  (cytosol)

8. alpha-ribazole 5-phosphate phosphatase, EC 3.1.3.-
   N1-(5-Phospho-alpha-D-ribosyl)-5,6-dimethylbenzimidazole + Water => hydrogenphosphate + N1-(alpha-D-ribosyl)-5,6-dimethylbenzimidazole  (cytosol)

9. uroporphyrinogen methyltransferase, EC 2.1.1.107
   2 S-Adenosyl-L-methionine + Uroporphyrinogen III => 2 S-Adenosyl-L-homocysteine + dihydrosirohydrochlorin + proton  (cytosol)

10. sirohydrochlorin dehydrogenase (NAD), EC 1.3.1.76, 2.1.1.107
   dihydrosirohydrochlorin + Nicotinamide adenine dinucleotide => proton + Nicotinamide adenine dinucleotide - reduced + sirohydrochlorin  (cytosol)

11. sirohydrochlorin ferrochelatase, EC 2.1.1.107, 1.3.1.76, 4.99.1.4
   Fe2+ + sirohydrochlorin => 3 proton + Siroheme  (cytosol)

Subsystem: Vitamin B12 metabolism